Folate metabolism in Lactobacillus casei W56
Subsystem of AGORA2 Lactobacillus casei W56, a genome-scale metabolic model of Lactobacillus casei W56, version 2.01. It holds 19 reactions and 21 genes.
Reactions are grouped by the subsystem they have in other AGORA2 strains.

reaction | equation | compartment | EC | gene rule | PMID
5-Formyltetrahydrofolate:L-glutamate N-formiminotransferase | 5-formyltetrahydrofolate(2-) + L-glutamate <=> H+ + N-Formyl-L-glutamate + 5,6,7,8-Tetrahydrofolate | cytoplasm | - | BN194_RS09015 or WP_014951988.1 | -
Dihydrofolate Reductase | 7,8-Dihydrofolate + H+ + NADPH <=> NADP+ + 5,6,7,8-Tetrahydrofolate | cytoplasm | 1.5.1.3 | 1215914.3.1631_12.peg | -
TetrahydrofolateL-glutamate gamma-ligase (ADP-forming) | ATP + L-glutamate + 5,6,7,8-Tetrahydrofolate => ADP + H+ + phosphate + Tetrahydrofolyl-[Glu](2) | cytoplasm | 6.3.2.17 | 1215914.3.1495_11_19.peg | -
Formate-Tetrahydrofolate Ligase | ATP + Formate + 5,6,7,8-Tetrahydrofolate => 10-Formyltetrahydrofolate + ADP + phosphate | cytoplasm | 6.3.2.17 | WP_003570898.1 or BN194_RS08235 | -
Folylpolyglutamate Synthetase (10Fthf) | 10-Formyltetrahydrofolate + ATP + 4 L-glutamate => 10-formyltetrahydrofolate-[Glu](5) + ADP + 3 H2O + H+ + phosphate | cytoplasm | 6.3.2.17 | BN194_RS07255 and BN194_RS07255 | -
Methenyltetrahydrofolate Cyclohydrolase | H2O + 5,10-Methenyltetrahydrofolate <=> 10-Formyltetrahydrofolate + H+ | cytoplasm | 3.5.4.9 | WP_003570898.1 or BN194_RS08235 or (BN194_RS09090 and BN194_RS09090) | -
Glutamate formiminotransferase (EC 2.1.2.5) @ Glutamate formyltransferase | 5-Formiminotetrahydrofolate + L-glutamate <=> N-Formimidoyl-L-glutamate + H+ + 5,6,7,8-Tetrahydrofolate | cytoplasm | 2.1.2.5 | WP_014951988.1 or BN194_RS09015 | -
Glycine Cleavage System | Glycine + NAD+ + 5,6,7,8-Tetrahydrofolate => CO2 + 5,10-Methylenetetrahydrofolate + NADH + Ammonium | cytoplasm | 2.1.2.10 | BN194_RS09650 or BN194_RS09645 or WP_003599044.1 or WP_003591077.1 | -
methylenetetrahydrofolate reductase NADPH2 | 5-Methyltetrahydrofolate + NADP+ <=> 2 H+ + 5,10-Methylenetetrahydrofolate + NADPH | cytoplasm | 1.5.1.20 | BN194_RS03365 | -
Methylenetetrahydrofolate Dehydrogenase (NADP) | 5,10-Methylenetetrahydrofolate + NADP+ <=> 5,10-Methenyltetrahydrofolate + NADPH | cytoplasm | 1.5.1.5 | BN194_RS09090 and BN194_RS09090 | -
aminomethyltransferase | 5-formyltetrahydrofolate(2-) + H+ <=> H2O + 5,10-Methenyltetrahydrofolate | cytoplasm | - | WP_003591077.1 or WP_003599044.1 or BN194_RS09645 or BN194_RS09650 | -
rxn03005 | N2-Formyl-N1-(5-phospho-D-ribosyl)glycinamide + 2 H+ + 5,6,7,8-Tetrahydrofolate <=> N1-(5-Phospho-D-ribosyl)glycinamide + H2O + 5,10-Methenyltetrahydrofolate | cytoplasm | - | WP_003599044.1 or WP_003591077.1 or BN194_RS09645 or BN194_RS09650 | -
alkaline phosphatase (Dihydroneopterin) | 7,8-dihydroneopterin 3-triphosphate(4-) + 3 H2O => Dihydroneopterin + 2 H+ + 3 phosphate | cytoplasm | 3.1.3.1 | WP_012491422.1 or WP_003562974.1 | -
dihydroneopterin aldolase | Dihydroneopterin => 2-Amino-4-hydroxy-6-hydroxymethyl-7,8-dihydropteridine + glycolaldehyde | cytoplasm | 4.1.2.25 | - | -
dihydropteroate synthase | 2-Amino-4-hydroxy-6-hydroxymethyl-7,8-dihydropteridine + 4-Aminobenzoate => Dihydropteroate + H2O | cytoplasm | 2.5.1.15 | - | -
dihydrofolate synthase | ATP + Dihydropteroate + L-glutamate => ADP + 7,8-Dihydrofolate + H+ + phosphate | cytoplasm | 6.3.2.12 | 1215914.3.1495_11_19.peg | -
dihydrofolate reductase | 7,8-Dihydrofolate + NADP+ <=> Folate + NADPH | cytoplasm | 1.5.1.3 | BN194_RS07870 or WP_003579093.1 | -
Meso-diaminopimelate D-dehydrogenase | meso-2,6-Diaminoheptanedioate + H2O + NADP+ <=> H+ + L-2-Amino-6-oxopimelate + NADPH + Ammonium | cytoplasm | 1.4.1.16 | 1215914.3.102.peg | -
5-Formethyltetrahydrofolate Cyclo-Ligase | 5-formyltetrahydrofolate(2-) + ATP => ADP + 5,10-Methenyltetrahydrofolate + phosphate | cytoplasm | 6.3.3.2 | BN194_RS03950 or WP_003569255.1 or WP_003606617.1 | -

Genes: BN194_RS09015, WP_014951988.1, WP_012491422.1, WP_003562974.1, 1215914.3.102.peg, BN194_RS07870, WP_003579093.1, 1215914.3.1631_12.peg, 1215914.3.1495_11_19.peg, WP_003591077.1, WP_003599044.1, BN194_RS09645, BN194_RS09650, BN194_RS07255, BN194_RS03950, WP_003569255.1, WP_003606617.1, WP_003570898.1, BN194_RS08235, BN194_RS03365, BN194_RS09090